SRR9220536.asm1 (Gibbons-Lab/2021_microbiome_course_data): Alternate Carbon and Nitrogen source, Amines and Polyamines Metabolism
Organism: an organism or community that the file does not name
20 reactions and 13 genes.
The model file names no subsystems; reactions are grouped by the subsystem or pathway that their identifiers have in BiGG, VMH, KEGG or MetaCyc, so a group may be only a fragment of its pathway.

- Betaine aldehyde + H2O + Nicotinamide adenine dinucleotide phosphate => Glycine betaine + 2 H+ + Nicotinamide adenine dinucleotide phosphate - reduced in the cytosol. Betaine-aldehyde dehydrogenase (EC 1.2.1.8), encoded by k141_192_177. Rhea 30067, 30068; KEGG R02566; MetaNetX MNXR96238.
- Glycine betaine + H2O + O2 => N,N-Dimethylglycine + Formaldehyde + Hydrogen peroxide in the cytosol. Glycine betaine demethylase, encoded by k141_155_70.
- N,N-Dimethylglycine + H2O + Nicotinamide adenine dinucleotide <=> Formaldehyde + H+ + Nicotinamide adenine dinucleotide - reduced + Sarcosine in the cytosol. Dimethylglycine dehydrogenase, encoded by k141_178_120 and k141_65_190.
- O2 + Sarcosine + 5,6,7,8-Tetrahydrofolate => Glycine + Hydrogen peroxide + 5,10-Methylenetetrahydrofolate in the cytosol. Sarcosine oxidase  tetrahydrofolate dependent, encoded by k141_176_26.
- Creatine cytosol + H2O => Sarcosine + Urea in the cytosol. Creatinase, encoded by k141_137_78.
- L-Carnitine + Nicotinamide adenine dinucleotide => 3 dehydrocarnitine + H+ + Nicotinamide adenine dinucleotide - reduced in the cytosol. Carnitine 3 dehydrogenase, no gene assigned.
- 3 dehydrocarnitine + Succinyl-CoA => 3 dehydrocarnitine coenzyme A + Succinate in the cytosol. 3 oxoacid CoA transferase  Succinyl CoA dehydrocarnitine, encoded by k141_70_154 and k141_70_155.
- Coenzyme A + 3 dehydrocarnitine coenzyme A <=> Acetyl-CoA + Glycine betaine coenzyme A in the cytosol. Glycine betaine CoA C acetyltransferase, encoded by k141_137_156.
- Glycine betaine coenzyme A + H2O => Coenzyme A + Glycine betaine + H+ in the cytosol. Glycine betaine CoA thioesterase, no gene assigned.
- Gamma glutamyl gamma delta Aminovalerate acid + H2O => 5-Aminopentanoate + L-Glutamate in the cytosol. Gamma glutamyl delta amino valeric acid hydrolase, encoded by k141_34_48.
- 1,5-Diaminopentane + ATP + L-Glutamate => ADP + Gamma glutamyl cadaverine synthase + H+ + Phosphate in the cytosol. Gamma glutamyl cadaverine synthase, encoded by k141_34_47.
- Gamma glutamyl cadaverine synthase + H2O + O2 => Gamma glutamyl delta Aminopentanal + Hydrogen peroxide + Ammonium in the cytosol. Gamma glutamyl cadaverine oxidase, encoded by k141_34_51.
- Gamma glutamyl delta Aminopentanal + H2O + Nicotinamide adenine dinucleotide <=> Gamma glutamyl gamma delta Aminovalerate acid + 2 H+ + Nicotinamide adenine dinucleotide - reduced in the cytosol. Gamma glutamyl delta aminovalerate dehydrogenase, encoded by k141_34_50.
- 1 3 Diaminopropane + ATP + L-Glutamate => ADP + Gamma glutamyl diaminopropane + H+ + Phosphate in the cytosol. Gamma glutamyl diaminopropane synthase, encoded by k141_34_47.
- Gamma glutamyl diaminopropane + H2O + O2 => Gamma glutamyl beta Aminopropion aldehyde + Hydrogen peroxide + Ammonium in the cytosol. Gamma glutamyl diaminopropane oxidase, encoded by k141_34_51.
- Gamma glutamyl beta Aminopropion aldehyde + H2O + Nicotinamide adenine dinucleotide <=> Gamma glutamyl gamma beta Aminopropionate + 2 H+ + Nicotinamide adenine dinucleotide - reduced in the cytosol. Gamma glutamyl beta aminopropionate dehydrogenase, encoded by k141_34_50.
- Gamma glutamyl gamma beta Aminopropionate + H2O => Beta-Alanine + L-Glutamate in the cytosol. Gamma glutamyl beta aminopropionic acid hydrolase, encoded by k141_34_48.
- ATP + L-Glutamate + Spermidine => ADP + Gamma glutamyl spermidine + H+ + Phosphate in the cytosol. Gamma glutamyl spermidine synthase, encoded by k141_34_47.
- Gamma glutamyl spermidine + H2O + O2 => 1 3 Diaminopropane + Gamma-glutamyl-gamma-butyraldehyde + Hydrogen peroxide in the cytosol. Gamma glutamyl spermidine oxidase, encoded by k141_34_51.
- Gamma-glutamyl-gamma-butyraldehyde + H2O + Nicotinamide adenine dinucleotide <=> Gamma-glutamyl-gamma aminobutyric acid + 2 H+ + Nicotinamide adenine dinucleotide - reduced in the cytosol. Gamma glutamyl gamma aminobutyric acid dehydrogenase, encoded by k141_34_50.

Genes: k141_192_177, k141_137_78, k141_178_120, k141_65_190, k141_155_70, k141_34_48, k141_34_50, k141_34_51, k141_34_47, k141_137_156, k141_70_154, k141_70_155, k141_176_26